Cardiolipin Biosynthesis CL(16:0/19:0/i-21:0/i-21:0) (SMP0206900)

Organism: Homo sapiens
Category: Metabolic

Summary
Cardiolipin (CL) is an important component of the inner mitochondrial membrane where it constitutes about 20% of the total lipid composition. It is essential for the optimal function of numerous enzymes that are involved in mitochondrial energy metabolism (Wikipedia). Cardiolipin biosynthesis occurs mainly in the mitochondria, but there also exists an alternative synthesis route for CDP-diacylglycerol that takes place in the endoplasmic reticulum. This second route may supplement this pathway. All membrane-localized enzymes are coloured dark green in the image. First, dihydroxyacetone phosphate (or glycerone phosphate) from glycolysis is used by the cytosolic enzyme glycerol-3-phosphate dehydrogenase [NAD(+)] to synthesize sn-glycerol 3-phosphate. Second, the mitochondrial outer membrane enzyme glycerol-3-phosphate acyltransferase esterifies an acyl-group to the sn-1 position of sn-glycerol 3-phosphate to form 1-acyl-sn-glycerol 3-phosphate (lysophosphatidic acid or LPA). Third, the enzyme 1-acyl-sn-glycerol-3-phosphate acyltransferase converts LPA into phosphatidic acid (PA or 1,2-diacyl-sn-glycerol 3-phosphate) by esterifying an acyl-group to the sn-2 position of the glycerol backbone. PA is then transferred to the inner mitochondrial membrane to continue cardiolipin synthesis. Fourth, magnesium-dependent phosphatidate cytidylyltransferase catalyzes the conversion of PA into CDP-diacylglycerol. Fifth, CDP-diacylglycerol--glycerol-3-phosphate 3-phosphatidyltransferase synthesizes phosphatidylglycerophosphate (PGP). Sixth, phosphatidylglycerophosphatase and protein-tyrosine phosphatase dephosphorylates PGP to form phosphatidylglycerol (PG). Last, cardiolipin synthase catalyzes the synthesis of cardiolipin by transferring a phosphatidyl group from a second CDP-diacylglycerol to PG. It requires a divalent metal cation cofactor.

References
PMID 16678169, PMID 21173190, PMID 22409430, PMID 18238778, PMID 16460752, PMID 24549054, PMID 7772607, PMID 14702039, PMID 17974005